Coenzymes and prosthetic groups in Bacillus thuringiensis serovar konkukian str 97 27
Subsystem of EMBL GEMs Bacillus thuringiensis serovar konkukian str 97 27, a genome-scale metabolic model of Bacillus thuringiensis serovar konkukian str 97 27. It holds 5 reactions and 6 genes.
The model file names no subsystems; reactions are grouped by the subsystem or pathway that their identifiers have in BiGG, VMH, KEGG or MetaCyc, so a group may be only a fragment of its pathway.

- 5-amino-1-(5-phospho-D-ribosyl)imidazole + H2O → 4-Amino-5-hydroxymethyl-2-methylpyrimidine + Glycolaldehyde + 0.5 O2 + Phosphate in the cytosol. 4 amino 5 hydroxymethyl 2 methylpyrimidine synthetase, encoded by YP_039217.1.
- Dethiobiotin + 2 Sulfur → Biotin + H+ + Hydrogen sulfide in the cytosol. Biotin synthase (EC 2.8.1.6), encoded by YP_038175.1.
- 2 S-Adenosyl-L-methionine + Uroporphyrinogen III → 2 S-Adenosyl-L-homocysteine + 2 H+ + Dihydrosirohydrochlorin in the cytosol. Uroporphyrinogen methyltransferase (EC 2.1.1.107), encoded by YP_035642.1 or YP_036297.1.
- Nicotinamide adenine dinucleotide + Dihydrosirohydrochlorin → H+ + Nicotinamide adenine dinucleotide - reduced + Sirohydrochlorin in the cytosol. Sirohydrochlorin dehydrogenase  NAD (EC 1.3.1.76), encoded by YP_035644.1.
- Fe2+ + Sirohydrochlorin → 2 H+ + Siroheme in the cytosol. Sirohydrochlorin ferrochetalase (EC 4.99.1.4), encoded by YP_035643.1.